Histidine metabolism in Finegoldia magna (strain ATCC 29328)
Subsystem of Path2Models BMID000000141378, a genome-scale metabolic model of Finegoldia magna (strain ATCC 29328). It holds 11 reactions and 4 genes.
The model assigns no subsystems; reactions are grouped by the KEGG pathway of their KEGG reaction, so a group may be only a fragment of its pathway. Arrows are two-way because the pipeline did not curate directions.

1. 1-(5-phospho-D-ribosyl)-ATP:diphosphate phospho-alpha-D-ribosyl-transferase (MNXR55088_i), EC 2.4.2.17
   ATP + 5-phosphoribosyl diphosphate <-> diphosphate(3-) + 1-(5-phospho-D-ribosyl)-ATP  (intracellular)

2. Phosphoribosyl-ATP pyrophosphohydrolase (MNXR4426_i), EC 3.6.1.31
   H(+) + diphosphate(3-) + 1-(5-phosphoribosyl)-5'-AMP <-> 1-(5-phospho-D-ribosyl)-ATP + H2O  (intracellular)

3. 1-(5-phospho-D-ribosyl)-AMP 1,6-hydrolase (MNXR4424_i), EC 3.5.4.19
   1-(5-phospho-D-ribosyl)-5-[(5-phospho-D-ribosylamino)methylideneamino]imidazole-4-carboxamide(4-) <-> 1-(5-phosphoribosyl)-5'-AMP + H2O  (intracellular)

4. N-(5'-Phospho-D-ribosylformimino)-5-amino-1- (5''-phospho-D-ribosyl)-4-imidazolecarboxamide ketol-isomerase (MNXR4439_i), EC 5.3.1.16
   1-(5-phospho-D-ribosyl)-5-[(5-phospho-D-ribosylamino)methylideneamino]imidazole-4-carboxamide(4-) <-> 5-[(5-phospho-1-deoxy-D-ribulos-1-ylimino)methylamino]-1-(5-phospho-D-ribosyl)imidazole-4-carboxamide  (intracellular)

5. R04558 (MNXR31741_i), EC 2.4.2.-, 4.1.3.-
   H(+) + D-erythro-1-(imidazol-4-yl)glycerol 3-phosphate(2-) + 5-amino-1-(5-phospho-D-ribosyl)imidazole-4-carboxamide(2-) + L-glutamate <-> 5-[(5-phospho-1-deoxy-D-ribulos-1-ylimino)methylamino]-1-(5-phospho-D-ribosyl)imidazole-4-carboxamide + L-glutamine zwitterion  (intracellular)

6. D-erythro-1-(Imidazol-4-yl)glycerol 3-phosphate hydro-lyase (MNXR3090_i), EC 4.2.1.19
   3-(imidazol-4-yl)-2-oxopropyl phosphate(2-) + H2O <-> D-erythro-1-(imidazol-4-yl)glycerol 3-phosphate(2-)  (intracellular)

7. 5-Amino-2-oxopentanoate:2-oxoglutarate aminotransferase (MNXR31722_i), EC 2.6.1.9
   3-(imidazol-4-yl)-2-oxopropyl phosphate(2-) + L-glutamate <-> L-histidinol phosphate(1-) + 2-oxoglutarate  (intracellular)
   Genes: MetaCyc_GJ6M_1205_MONOMER

8. L-Histidinol-phosphate phosphohydrolase (MNXR2969_i), EC 3.1.3.15
   L-histidinol(1+) + phosphate <-> L-histidinol phosphate(1-) + H2O  (intracellular)
   Genes: FMG_0406 or MetaCyc_GJ6M_1136_MONOMER

9. Imidazole acetaldehyde:NAD+ oxidoreductase (MNXR3098_i), EC 1.2.1.3
   2 H(+) + NADH(2-) + imidazole-4-acetate <-> imidazole-4-acetaldehyde + H2O + NAD(+)  (intracellular)
   Genes: FMG_1327

10. L-Histidinol:NAD+ oxidoreductase (MNXR58251_i), EC 1.1.1.23
   H(+) + NADH(2-) + L-histidinal <-> L-histidinol(1+) + NAD(+)  (intracellular)

11. L-histidinal:NAD+ oxidoreductase (MNXR59227_i), EC 1.1.1.23
   H2O + L-histidinal + NAD(+) <-> 2 H(+) + NADH(2-) + L-histidine zwitterion  (intracellular)

Genes: FMG_1327, FMG_0406, MetaCyc_GJ6M_1136_MONOMER, MetaCyc_GJ6M_1205_MONOMER